# Microbial metabolism in diverse environments - Trueperella pyogenes TP8
KEGG pathway tpyo01120
Organism: Trueperella pyogenes TP8 (Prokaryotes > Bacteria > Actinomycetota > Trueperella)
Projected from a reference pathway through KEGG orthologs, so not all of it need apply to this organism.
Class: Pathway map

Pentose phosphate pathway, non-oxidative phase, fructose-6P => ribose-5P (module M00007, complete in this genome)
1) D-Fructose 6-phosphate + D-Glyceraldehyde 3-phosphate <=> D-Erythrose 4-phosphate + D-Xylulose 5-phosphate (R01067, EC 2.2.1.1). Catalysed by transketolase: X956_05505.
2) D-Erythrose 4-phosphate + D-Fructose 6-phosphate <=> Sedoheptulose 7-phosphate + D-Glyceraldehyde 3-phosphate. Sedoheptulose 7-phosphate + D-Glyceraldehyde 3-phosphate <=> D-Erythrose 4-phosphate + D-Fructose 6-phosphate (R08575, EC 2.2.1.2). Catalysed by transaldolase: X956_00775, X956_05510.
3) Sedoheptulose 7-phosphate + D-Glyceraldehyde 3-phosphate <=> D-Ribose 5-phosphate + D-Xylulose 5-phosphate (R01641, EC 2.2.1.1). Catalysed by transketolase: X956_05505.
4) D-Xylulose 5-phosphate <=> D-Ribulose 5-phosphate. D-Ribulose 5-phosphate <=> D-Xylulose 5-phosphate (R01529, EC 5.1.3.1). Catalysed by ribulose-phosphate 3-epimerase: X956_05745.
5) D-Ribulose 5-phosphate <=> D-Ribose 5-phosphate. D-Ribose 5-phosphate <=> D-Ribulose 5-phosphate (R01056, EC 5.3.1.6). Catalysed by ribose 5-phosphate isomerase B: X956_07340, X956_09095.

Phosphate acetyltransferase-acetate kinase pathway, acetyl-CoA => acetate (module M00579, complete in this genome)
1) Acetyl-CoA <=> Acetyl phosphate. Acetyl-CoA + Orthophosphate <=> CoA + Acetyl phosphate (R00230, EC 2.3.1.8). Catalysed by phosphate acetyltransferase: X956_03395.
2) Acetyl phosphate <=> Acetate. ATP + Acetate <=> ADP + Acetyl phosphate (R00315, EC 2.7.2.1). Catalysed by acetate kinase: X956_03390.

Pentose phosphate pathway (Pentose phosphate cycle) (module M00004, partly present)
1) beta-D-Glucose 6-phosphate <=> D-Glucono-1,5-lactone 6-phosphate. beta-D-Glucose 6-phosphate + NADP+ <=> D-Glucono-1,5-lactone 6-phosphate + NADPH + H+ (R02736, EC 1.1.1.363, 1.1.1.49). Catalysed by glucose-6-phosphate 1-dehydrogenase: X956_05515. Alternatively: beta-D-Glucose 6-phosphate + NAD+ <=> D-Glucono-1,5-lactone 6-phosphate + NADH + H+ (R10907, EC 1.1.1.363). Catalysed by glucose-6-phosphate 1-dehydrogenase: X956_05515.
2) D-Glucono-1,5-lactone 6-phosphate <=> 6-Phospho-D-gluconate. Reaction R02035. No gene is listed for this step.
3) 6-Phospho-D-gluconate <=> D-Ribulose 5-phosphate. 6-Phospho-D-gluconate + NADP+ <=> D-Ribulose 5-phosphate + CO2 + NADPH + H+ (R01528, EC 1.1.1.44). Catalysed by 6-phosphogluconate dehydrogenase: X956_00720, X956_08875. Alternatively: 6-Phospho-D-gluconate + NAD+ <=> D-Ribulose 5-phosphate + CO2 + NADH + H+ (R10221, EC 1.1.1.343). Catalysed by 6-phosphogluconate dehydrogenase: X956_00720, X956_08875.
4) D-Ribulose 5-phosphate <=> D-Xylulose 5-phosphate. Reaction R01529 (X956_05745), as in step 4 of module M00007.
5) From the product of step 3: D-Ribulose 5-phosphate <=> D-Ribose 5-phosphate. Reaction R01056 (X956_07340, X956_09095), as in step 5 of module M00007.
6) D-Ribose 5-phosphate + D-Xylulose 5-phosphate <=> Sedoheptulose 7-phosphate + D-Glyceraldehyde 3-phosphate. Reaction R01641 (X956_05505), as in step 3 of module M00007.
7) Sedoheptulose 7-phosphate + D-Glyceraldehyde 3-phosphate <=> D-Erythrose 4-phosphate + D-Fructose 6-phosphate. Reaction R08575 (X956_00775, X956_05510), as in step 2 of module M00007.
8) D-Erythrose 4-phosphate + D-Xylulose 5-phosphate <=> D-Fructose 6-phosphate + D-Glyceraldehyde 3-phosphate. Reaction R01067 (X956_05505), as in step 1 of module M00007.
9) D-Fructose 6-phosphate <=> alpha-D-Glucose 6-phosphate. alpha-D-Glucose 6-phosphate <=> D-Fructose 6-phosphate (R13199, EC 5.3.1.9). Catalysed by glucose-6-phosphate isomerase: X956_03545.
10) alpha-D-Glucose 6-phosphate <=> beta-D-Glucose 6-phosphate (R02739, EC 5.1.3.15, 5.3.1.9). Catalysed by glucose-6-phosphate 1-epimerase: X956_10295; glucose-6-phosphate isomerase: X956_03545.

Reductive pentose phosphate cycle (Calvin cycle) (module M00165, partly present)
1) CO2 + D-Ribulose 1,5-bisphosphate <=> 3-Phospho-D-glycerate. Reaction R00024. No gene is listed for this step.
2) 3-Phospho-D-glycerate <=> 3-Phospho-D-glyceroyl phosphate. ATP + 3-Phospho-D-glycerate <=> ADP + 3-Phospho-D-glyceroyl phosphate (R01512, EC 2.7.2.3). Catalysed by phosphoglycerate kinase: pgk (X956_05535).
3) 3-Phospho-D-glyceroyl phosphate <=> D-Glyceraldehyde 3-phosphate. D-Glyceraldehyde 3-phosphate + Orthophosphate + NAD+ <=> 3-Phospho-D-glyceroyl phosphate + NADH + H+ (R01061, EC 1.2.1.12). Catalysed by glyceraldehyde 3-phosphate dehydrogenase (phosphorylating): gapA (X956_05540).
4) D-Glyceraldehyde 3-phosphate <=> Glycerone phosphate (R01015, EC 5.3.1.1). Catalysed by triosephosphate isomerase (TIM): X956_05530.
5) D-Glyceraldehyde 3-phosphate + Glycerone phosphate <=> D-Fructose 1,6-bisphosphate. D-Fructose 1,6-bisphosphate <=> Glycerone phosphate + D-Glyceraldehyde 3-phosphate (R01068, EC 4.1.2.13). Catalysed by fructose-bisphosphate aldolase, class II: X956_09015, X956_09395.
6) D-Fructose 1,6-bisphosphate <=> D-Fructose 6-phosphate. Reaction R00762. No gene is listed for this step.
7) D-Fructose 6-phosphate + D-Glyceraldehyde 3-phosphate <=> D-Erythrose 4-phosphate + D-Xylulose 5-phosphate. Reaction R01067 (X956_05505), as in step 1 of module M00007.
8) D-Erythrose 4-phosphate + Glycerone phosphate <=> Sedoheptulose 1,7-bisphosphate. Sedoheptulose 1,7-bisphosphate <=> Glycerone phosphate + D-Erythrose 4-phosphate (R01829, EC 4.1.2.13). Catalysed by fructose-bisphosphate aldolase, class II: X956_09015, X956_09395.
9) From the product of step 7: D-Erythrose 4-phosphate + D-Fructose 6-phosphate <=> Sedoheptulose 7-phosphate + D-Glyceraldehyde 3-phosphate. Reaction R08575 (X956_00775, X956_05510), as in step 2 of module M00007.
10) From the product of step 8: Sedoheptulose 1,7-bisphosphate <=> Sedoheptulose 7-phosphate. Reaction R01845. No gene is listed for this step.
11) Sedoheptulose 7-phosphate + D-Glyceraldehyde 3-phosphate <=> D-Ribose 5-phosphate + D-Xylulose 5-phosphate. Reaction R01641 (X956_05505), as in step 3 of module M00007.
12) D-Ribose 5-phosphate <=> D-Ribulose 5-phosphate. Reaction R01056 (X956_07340, X956_09095), as in step 5 of module M00007.
13) From the product of step 11: D-Xylulose 5-phosphate <=> D-Ribulose 5-phosphate. Reaction R01529 (X956_05745), as in step 4 of module M00007.
14) D-Ribulose 5-phosphate <=> D-Ribulose 1,5-bisphosphate. Reaction R01523. No gene is listed for this step.

Reductive citrate cycle (Arnon-Buchanan cycle) (module M00173, partly present)
1) Acetyl-CoA <=> Pyruvate. Reaction R01196 or R10866. No gene is listed for this step.
2) Pyruvate <=> Phosphoenolpyruvate. ATP + Pyruvate + Orthophosphate <=> AMP + Phosphoenolpyruvate + Diphosphate (R00206, EC 2.7.9.1). Catalysed by pyruvate, orthophosphate dikinase: X956_08675.
3) Phosphoenolpyruvate <=> Oxaloacetate. Reaction R00345. No gene is listed for this step.
4) Oxaloacetate <=> (S)-Malate. (S)-Malate + NAD+ <=> Oxaloacetate + NADH + H+ (R00342, EC 1.1.1.37). Catalysed by malate dehydrogenase: X956_03555.
5) (S)-Malate <=> Fumarate. (S)-Malate <=> Fumarate + H2O (R01082, EC 4.2.1.2). Catalysed by fumarate hydratase, class I: X956_04705; fumarate hydratase, class II: X956_03365.
6) Fumarate <=> Succinate. Quinone + Succinate <=> Hydroquinone + Fumarate (R02164, EC 1.3.5.1). Catalysed by succinate dehydrogenase flavoprotein subunit: sdhA (X956_03250), sdhA (X956_07675); succinate dehydrogenase iron-sulfur subunit: X956_03255, X956_07680; succinate dehydrogenase cytochrome b subunit: X956_03245, X956_07700.
7) Succinate <=> Succinyl-CoA. ATP + Succinate + CoA <=> ADP + Orthophosphate + Succinyl-CoA (R00405, EC 6.2.1.5). Catalysed by succinyl-CoA synthetase alpha subunit: X956_03515; succinyl-CoA synthetase beta subunit: X956_03510.
8) Succinyl-CoA <=> 2-Oxoglutarate. Reaction R01197. No gene is listed for this step.
9) 2-Oxoglutarate <=> Isocitrate. Isocitrate + NADP+ <=> 2-Oxoglutarate + CO2 + NADPH + H+ (R00267, EC 1.1.1.42). Catalysed by isocitrate dehydrogenase: X956_02395.
10) Isocitrate <=> cis-Aconitate. Isocitrate <=> cis-Aconitate + H2O (R01900, EC 4.2.1.3). Catalysed by aconitate hydratase: X956_06095.
11) cis-Aconitate <=> Citrate. Citrate <=> cis-Aconitate + H2O (R01325, EC 4.2.1.3). Catalysed by aconitate hydratase: X956_06095.
12) Citrate <=> (3S)-Citryl-CoA. Reaction R01322. No gene is listed for this step.
13) (3S)-Citryl-CoA <=> Oxaloacetate + Acetyl-CoA. Reaction R00354. No gene is listed for this step.

Semi-phosphorylative Entner-Doudoroff pathway, gluconate => glycerate-3P (module M00308, partly present)
1) D-Gluconic acid <=> 2-Dehydro-3-deoxy-D-gluconate. Reaction R01538. No gene is listed for this step.
2) 2-Dehydro-3-deoxy-D-gluconate <=> 2-Dehydro-3-deoxy-6-phospho-D-gluconate. ATP + 2-Dehydro-3-deoxy-D-gluconate <=> ADP + 2-Dehydro-3-deoxy-6-phospho-D-gluconate (R01541, EC 2.7.1.45). Catalysed by 2-dehydro-3-deoxygluconokinase: X956_10245.
3) 2-Dehydro-3-deoxy-6-phospho-D-gluconate <=> D-Glyceraldehyde 3-phosphate + Pyruvate (R05605, EC 4.1.2.14). Catalysed by 2-dehydro-3-deoxyphosphogluconate aldolase / (4S)-4-hydroxy-2-oxoglutarate aldolase: X956_10250.
4) D-Glyceraldehyde 3-phosphate <=> 3-Phospho-D-glyceroyl phosphate. Reaction R01061 (gapA), as in step 3 of module M00165.
5) 3-Phospho-D-glyceroyl phosphate <=> 3-Phospho-D-glycerate. Reaction R01512 (pgk), as in step 2 of module M00165.

Further reactions
* Acetyl-CoA <=> Malonyl-CoA. ATP + Acetyl-CoA + HCO3- <=> ADP + Orthophosphate + Malonyl-CoA (R00742, EC 6.4.1.2). Catalysed by acetyl-CoA/propionyl-CoA/long-chain acyl-CoA carboxylase, biotin carboxylase, biotin carboxyl carrier protein: X956_03675.
* Propanoyl-CoA <=> (S)-Methylmalonyl-CoA. ATP + Propanoyl-CoA + HCO3- <=> ADP + Orthophosphate + (S)-Methylmalonyl-CoA (R01859, EC 6.4.1.3). Catalysed by propionyl-CoA carboxylase beta subunit: X956_03670; acetyl-CoA/propionyl-CoA/long-chain acyl-CoA carboxylase, biotin carboxylase, biotin carboxyl carrier protein: X956_03675.
* Succinate semialdehyde <=> 4-Hydroxybutanoic acid. 4-Hydroxybutanoic acid + NADP+ <=> Succinate semialdehyde + H+ + NADPH (R09281, EC 1.1.1.-). Catalysed by succinate semialdehyde reductase (NADPH): X956_00825.
* Oxaloacetate + Acetyl-CoA <=> Citrate. Citrate + CoA <=> Acetyl-CoA + H2O + Oxaloacetate (R00351, EC 2.3.3.1). Catalysed by citrate synthase: gltA (X956_02495).
* Isocitrate <=> Oxalosuccinate. Isocitrate + NADP+ <=> Oxalosuccinate + NADPH + H+ (R01899, EC 1.1.1.42). Catalysed by isocitrate dehydrogenase: X956_02395.
* Oxalosuccinate <=> 2-Oxoglutarate. Oxalosuccinate <=> 2-Oxoglutarate + CO2 (R00268, EC 1.1.1.42). Catalysed by isocitrate dehydrogenase: X956_02395.
* 2-Oxoglutarate <=> L-Glutamate. L-Glutamate + NADP+ + H2O <=> 2-Oxoglutarate + Ammonia + NADPH + H+ (R00248, EC 1.4.1.4). Catalysed by glutamate dehydrogenase (NADP+): X956_09370.
* 2-Phospho-D-glycerate <=> Phosphoenolpyruvate. 2-Phospho-D-glycerate <=> Phosphoenolpyruvate + H2O (R00658, EC 4.2.1.11). Catalysed by enolase 1/2/3: eno (X956_01935).
* trans-Cinnamate <=> cis-3-(3-Carboxyethenyl)-3,5-cyclohexadiene-1,2-diol. trans-Cinnamate + Oxygen + NADH + H+ <=> cis-3-(3-Carboxyethenyl)-3,5-cyclohexadiene-1,2-diol + NAD+ (R06783, EC 1.14.12.19). Catalysed by 3-phenylpropionate/trans-cinnamate dioxygenase ferredoxin component: X956_05225.
* 10-Formyltetrahydrofolate <=> 5,10-Methenyltetrahydrofolate. 5,10-Methenyltetrahydrofolate + H2O <=> 10-Formyltetrahydrofolate + H+ (R01655, EC 3.5.4.9). Catalysed by methylenetetrahydrofolate dehydrogenase (NADP+) / methenyltetrahydrofolate cyclohydrolase: X956_03690.
* 5,10-Methenyltetrahydrofolate <=> 5,10-Methylenetetrahydrofolate. 5,10-Methylenetetrahydrofolate + NADP+ <=> 5,10-Methenyltetrahydrofolate + NADPH (R01220, EC 1.5.1.5). Catalysed by methylenetetrahydrofolate dehydrogenase (NADP+) / methenyltetrahydrofolate cyclohydrolase: X956_03690.
* Coenzyme F420-0 <=> Coenzyme F420-1. Coenzyme F420-0 + GTP + L-Glutamate <=> Coenzyme F420-1 + GDP + Orthophosphate (R09399, EC 6.3.2.31). Catalysed by coenzyme F420-0:L-glutamate ligase / coenzyme F420-1:gamma-L-glutamate ligase: X956_07205.
* Coenzyme F420-1 <=> Coenzyme F420. Coenzyme F420-1 + GTP + L-Glutamate <=> Coenzyme F420 + GDP + Orthophosphate (R09400, EC 6.3.2.34). Catalysed by coenzyme F420-0:L-glutamate ligase / coenzyme F420-1:gamma-L-glutamate ligase: X956_07205.
* (2R)-3-Sulfolactate <=> 3-Sulfopyruvate. (2R)-3-Sulfolactate + NAD+ <=> 3-Sulfopyruvate + NADH + H+ (R07136, EC 1.1.1.37). Catalysed by malate dehydrogenase: X956_03555.
* L-Aspartate <=> 4-Phospho-L-aspartate. ATP + L-Aspartate <=> ADP + 4-Phospho-L-aspartate (R00480, EC 2.7.2.4). Catalysed by aspartate kinase: X956_01235.
* 4-Phospho-L-aspartate <=> L-Aspartate 4-semialdehyde. L-Aspartate 4-semialdehyde + Orthophosphate + NADP+ <=> 4-Phospho-L-aspartate + NADPH + H+ (R02291, EC 1.2.1.11). Catalysed by aspartate-semialdehyde dehydrogenase: X956_01240.
* L-Ribulose 5-phosphate <=> D-Xylulose 5-phosphate (R05850, EC 5.1.3.4). Catalysed by L-ribulose-5-phosphate 4-epimerase: X956_09115.
* D-Galacturonate <=> D-Tagaturonate (R01983, EC 5.3.1.12). Catalysed by glucuronate isomerase: X956_00700.
* 3-Oxopropanoate <=> Acetyl-CoA. 3-Oxopropanoate + CoA + NAD+ <=> Acetyl-CoA + CO2 + NADH + H+ (R00705, EC 1.2.1.18, 1.2.1.27). Catalysed by malonate-semialdehyde dehydrogenase (acetylating) / methylmalonate-semialdehyde dehydrogenase: X956_00745.
* 3-Oxopropanoate <=> Acetyl-CoA. 3-Oxopropanoate + CoA + NADP+ <=> Acetyl-CoA + CO2 + NADPH + H+ (R00706, EC 1.2.1.18). Catalysed by malonate-semialdehyde dehydrogenase (acetylating) / methylmalonate-semialdehyde dehydrogenase: X956_00745.
* D-Fructose 6-phosphate <=> D-Fructose 1,6-bisphosphate. ATP + D-Fructose 6-phosphate <=> ADP + D-Fructose 1,6-bisphosphate (R00756, EC 2.7.1.11). Catalysed by 6-phosphofructokinase 1: X956_03540; ATP-dependent phosphofructokinase / diphosphate-dependent phosphofructokinase: X956_05465.
* (Z)-But-2-ene-1,2,3-tricarboxylate <=> (2S,3R)-3-Hydroxybutane-1,2,3-tricarboxylate. (2S,3R)-3-Hydroxybutane-1,2,3-tricarboxylate <=> (Z)-But-2-ene-1,2,3-tricarboxylate + H2O (R04425, EC 4.2.1.99). Catalysed by aconitate hydratase A / 2-methylisocitrate dehydratase: X956_06095.
* Pyruvate <=> Phosphoenolpyruvate. ATP + Pyruvate <=> ADP + Phosphoenolpyruvate (R00200, EC 2.7.1.40). Catalysed by pyruvate kinase: X956_05635.
* Pyruvate <=> Acetyl-CoA. Pyruvate + CoA + NAD+ <=> Acetyl-CoA + CO2 + NADH + H+ (R00209, EC 1.2.1.104). Catalysed by pyruvate dehydrogenase E1 component: X956_06410; dihydrolipoyl dehydrogenase: X956_06290; pyruvate dehydrogenase E2 component (dihydrolipoyllysine-residue acetyltransferase): X956_06305.
* Pyruvate <=> Acetyl-CoA. Acetyl-CoA + Formate <=> CoA + Pyruvate (R00212, EC 2.3.1.54). Catalysed by formate C-acetyltransferase: X956_07510.
* Oxaloacetate <=> Phosphoenolpyruvate. GTP + Oxaloacetate <=> GDP + Phosphoenolpyruvate + CO2 (R00431, EC 4.1.1.32). Catalysed by phosphoenolpyruvate carboxykinase (GTP): X956_02960, X956_09380.
* Oxaloacetate <=> Phosphoenolpyruvate. ITP + Oxaloacetate <=> IDP + Phosphoenolpyruvate + CO2 (R00726, EC 4.1.1.32). Catalysed by phosphoenolpyruvate carboxykinase (GTP): X956_02960, X956_09380.
* 2-Oxoglutarate <=> Succinyl-CoA. 2-Oxoglutarate + CoA + NAD+ <=> Succinyl-CoA + CO2 + NADH + H+ (R08549, EC 1.2.1.105). Catalysed by dihydrolipoyl dehydrogenase: X956_06290; multifunctional 2-oxoglutarate metabolism enzyme: kgd (X956_08065).
* L-Glutamate <=> L-Glutamyl-tRNA(Glu). tRNA(Glu) + L-Glutamate + ATP <=> L-Glutamyl-tRNA(Glu) + Diphosphate + AMP (R05578, EC 6.1.1.17). Catalysed by glutamyl-tRNA synthetase: X956_04300, X956_09460.
* 3-Phospho-D-glycerate <=> 3-Phosphonooxypyruvate. 3-Phospho-D-glycerate + NAD+ <=> 3-Phosphonooxypyruvate + NADH + H+ (R01513, EC 1.1.1.95). Catalysed by D-3-phosphoglycerate dehydrogenase / 2-oxoglutarate reductase: X956_06735.
* D-Fructose 6-phosphate <=> D-Fructose 1,6-bisphosphate. Diphosphate + D-Fructose 6-phosphate <=> Orthophosphate + D-Fructose 1,6-bisphosphate (R00764, EC 2.7.1.90). Catalysed by diphosphate-dependent phosphofructokinase: X956_06225; ATP-dependent phosphofructokinase / diphosphate-dependent phosphofructokinase: X956_05465.
* D-Ribose 5-phosphate <=> 5-Phospho-alpha-D-ribose 1-diphosphate. ATP + D-Ribose 5-phosphate <=> AMP + 5-Phospho-alpha-D-ribose 1-diphosphate (R01049, EC 2.7.6.1). Catalysed by ribose-phosphate pyrophosphokinase: X956_01910.
* L-Serine <=> O-Acetyl-L-serine. L-Serine + Acetyl-CoA <=> O-Acetyl-L-serine + CoA (R00586, EC 2.3.1.30). Catalysed by serine O-acetyltransferase: X956_07325.
* Hydrogen sulfide + O-Acetyl-L-serine <=> Acetate + L-Cysteine. O-Acetyl-L-serine + Hydrogen sulfide <=> L-Cysteine + Acetate (R00897, EC 2.5.1.47). Catalysed by cysteine synthase: X956_07320.
* 2-Phospho-D-glycerate <=> 3-Phospho-D-glycerate (R01518, EC 5.4.2.11). Catalysed by 2,3-bisphosphoglycerate-dependent phosphoglycerate mutase: gpmA (X956_01070).
* alpha-D-Glucose 6-phosphate <=> beta-D-Fructose 6-phosphate (R02740, EC 5.3.1.9). Catalysed by glucose-6-phosphate isomerase: X956_03545.
* L-Aspartate 4-semialdehyde <=> (2S,4S)-4-Hydroxy-2,3,4,5-tetrahydrodipicolinate. L-Aspartate 4-semialdehyde + Pyruvate <=> (2S,4S)-4-Hydroxy-2,3,4,5-tetrahydrodipicolinate + H2O (R10147, EC 4.3.3.7). Catalysed by 4-hydroxy-tetrahydrodipicolinate synthase: X956_06825, X956_08165.
* Ammonia <=> L-Glutamine. ATP + L-Glutamate + Ammonia <=> ADP + Orthophosphate + L-Glutamine (R00253, EC 6.3.1.2). Catalysed by glutamine synthetase: X956_06325, X956_06340.
* Dimethyl sulfide <=> Dimethyl sulfoxide. Dimethyl sulfide + Menaquinone + H2O <=> Dimethyl sulfoxide + Menaquinol (R09501, EC 1.8.5.3). Catalysed by anaerobic dimethyl sulfoxide reductase subunit A: X956_09570; anaerobic dimethyl sulfoxide reductase subunit B: X956_09575.
* Hydrogen sulfide <=> Polysulfide. n Hydrogen sulfide + n Quinone <=> Polysulfide + n Hydroquinone (R10152, EC 1.8.5.4). Catalysed by sulfide:quinone oxidoreductase: X956_04735.
* Thiosulfate <=> Sulfite. Thiosulfate + Cyanide ion <=> Sulfite + Thiocyanate (R01931, EC 2.8.1.1). Catalysed by thiosulfate sulfurtransferase: X956_05250.
* Carbamoyl phosphate <=> Ammonia + CO2. ATP + Ammonia + HCO3- <=> ADP + Carbamoyl phosphate + H2O (R00150, EC 2.7.2.2). Catalysed by carbamate kinase: X956_02180.
* O-Phospho-L-serine <=> L-Serine. O-Phospho-L-serine + H2O <=> L-Serine + Orthophosphate (R00582, EC 3.1.3.3). Catalysed by phosphoserine phosphatase: X956_05265.
* D-Fructose 1-phosphate <=> Glycerone phosphate. D-Fructose 1-phosphate <=> Glycerone phosphate + D-Glyceraldehyde (R02568, EC 4.1.2.13). Catalysed by fructose-bisphosphate aldolase, class II: X956_09015, X956_09395.
* alpha-D-Glucose <=> beta-D-Glucose (R01602, EC 5.1.3.3). Catalysed by aldose 1-epimerase: X956_01115, X956_04825, X956_08960.
* beta-D-Glucose <=> beta-D-Glucose 6-phosphate. ATP + beta-D-Glucose <=> ADP + beta-D-Glucose 6-phosphate (R01600, EC 2.7.1.2). Catalysed by glucokinase: X956_00645, X956_08170, X956_09600.
* beta-D-Glucose <=> beta-D-Glucose 6-phosphate. Polyphosphate + beta-D-Glucose <=> Polyphosphate + beta-D-Glucose 6-phosphate (R02187, EC 2.7.1.63). Catalysed by polyphosphate glucokinase: X956_03145, X956_06355.
* alpha-D-Glucose <=> alpha-D-Glucose 6-phosphate. ATP + alpha-D-Glucose <=> ADP + alpha-D-Glucose 6-phosphate (R01786, EC 2.7.1.2). Catalysed by glucokinase: X956_00645, X956_08170, X956_09600.
* alpha-D-Glucose <=> alpha-D-Glucose 6-phosphate. Polyphosphate + alpha-D-Glucose <=> Polyphosphate + alpha-D-Glucose 6-phosphate (R02189, EC 2.7.1.63). Catalysed by polyphosphate glucokinase: X956_03145, X956_06355.
* D-Glucose 1-phosphate <=> alpha-D-Glucose 6-phosphate (R00959, EC 5.4.2.2). Catalysed by phosphoglucomutase: X956_00865.
* myo-Inositol <=> 2,4,6/3,5-Pentahydroxycyclohexanone. myo-Inositol + NAD+ <=> 2,4,6/3,5-Pentahydroxycyclohexanone + NADH + H+ (R01183, EC 1.1.1.18). Catalysed by myo-inositol 2-dehydrogenase / D-chiro-inositol 1-dehydrogenase: X956_00780, X956_00790.
* 2,4,6/3,5-Pentahydroxycyclohexanone <=> 3D-3,5/4-Trihydroxycyclohexane-1,2-dione. 2,4,6/3,5-Pentahydroxycyclohexanone <=> 3D-3,5/4-Trihydroxycyclohexane-1,2-dione + H2O (R02782, EC 4.2.1.44). Catalysed by inosose dehydratase: X956_00785.
* 3D-3,5/4-Trihydroxycyclohexane-1,2-dione <=> 5-Deoxy-D-glucuronate. 3D-3,5/4-Trihydroxycyclohexane-1,2-dione + H2O <=> 5-Deoxy-D-glucuronate (R08603, EC 3.7.1.22). Catalysed by 3D-(3,5/4)-trihydroxycyclohexane-1,2-dione acylhydrolase (decyclizing): X956_00750.
* 5-Deoxy-D-glucuronate <=> 2-Deoxy-5-keto-D-gluconic acid (R08503, EC 5.3.1.30). Catalysed by 5-deoxy-glucuronate isomerase: X956_00755.
* 2-Deoxy-5-keto-D-gluconic acid <=> 2-Deoxy-5-keto-D-gluconic acid 6-phosphate. 2-Deoxy-5-keto-D-gluconic acid + ATP <=> 2-Deoxy-5-keto-D-gluconic acid 6-phosphate + ADP (R05661, EC 2.7.1.92). Catalysed by 5-dehydro-2-deoxygluconokinase: X956_00765.
* D-Glucuronate <=> D-Fructuronate (R01482, EC 5.3.1.12). Catalysed by glucuronate isomerase: X956_00700.
* L-Homoserine <=> O-Phospho-L-homoserine. ATP + L-Homoserine <=> ADP + O-Phospho-L-homoserine (R01771, EC 2.7.1.39). Catalysed by homoserine kinase: X956_07985.
* O-Phospho-L-homoserine <=> L-Threonine. O-Phospho-L-homoserine + H2O <=> L-Threonine + Orthophosphate (R01466, EC 4.2.3.1). Catalysed by threonine synthase: X956_07990.
* L-Homoserine <=> L-Aspartate 4-semialdehyde. L-Homoserine + NAD+ <=> L-Aspartate 4-semialdehyde + NADH + H+ (R01773, EC 1.1.1.3). Catalysed by homoserine dehydrogenase: X956_07995.
* L-Homoserine <=> L-Aspartate 4-semialdehyde. L-Homoserine + NADP+ <=> L-Aspartate 4-semialdehyde + NADPH + H+ (R01775, EC 1.1.1.3). Catalysed by homoserine dehydrogenase: X956_07995.
* L-Homoserine <=> O-Succinyl-L-homoserine. Succinyl-CoA + L-Homoserine <=> CoA + O-Succinyl-L-homoserine (R01777, EC 2.3.1.46). Catalysed by homoserine O-acetyltransferase/O-succinyltransferase: X956_08655.
* L-Rhamnulose <=> L-Rhamnulose 1-phosphate. ATP + L-Rhamnulose <=> ADP + L-Rhamnulose 1-phosphate (R03014, EC 2.7.1.5). Catalysed by rhamnulokinase: X956_04575.
* (S)-Lactate <=> Pyruvate. (S)-Lactate + NAD+ <=> Pyruvate + NADH + H+ (R00703, EC 1.1.1.27). Catalysed by L-lactate dehydrogenase: X956_09310.
* D-Mannonate <=> D-Fructuronate. D-Mannonate + NAD+ <=> D-Fructuronate + NADH + H+ (R02454, EC 1.1.1.57). Catalysed by fructuronate reductase: X956_10260.
* meso-2,6-Diaminoheptanedioate <=> L-Lysine. meso-2,6-Diaminoheptanedioate <=> L-Lysine + CO2 (R00451, EC 4.1.1.20). Catalysed by diaminopimelate decarboxylase: X956_08000.
* L-Fucose <=> L-Fuculose (R03163, EC 5.3.1.25, 5.3.1.3). Catalysed by L-fucose/D-arabinose isomerase: fucI (X956_04570).
* L-Fuculose 1-phosphate <=> (S)-Lactaldehyde + Glycerone phosphate. L-Fuculose 1-phosphate <=> Glycerone phosphate + (S)-Lactaldehyde (R02262, EC 4.1.2.17). Catalysed by L-fuculose-phosphate aldolase: X956_01130, X956_04580.
* D-Allose 6-phosphate <=> D-Allulose 6-phosphate (R09030, EC 5.3.1.6). Catalysed by ribose 5-phosphate isomerase B: X956_07340, X956_09095.
* O-Phospho-L-serine <=> 3-Phosphonooxypyruvate. O-Phospho-L-serine + 2-Oxoglutarate <=> 3-Phosphonooxypyruvate + L-Glutamate (R04173, EC 2.6.1.52). Catalysed by phosphoserine aminotransferase: X956_01420.
* 2,3,4,5-Tetrahydrodipicolinate <=> (2S,4S)-4-Hydroxy-2,3,4,5-tetrahydrodipicolinate. 2,3,4,5-Tetrahydrodipicolinate + NAD+ + H2O <=> (2S,4S)-4-Hydroxy-2,3,4,5-tetrahydrodipicolinate + NADH + H+ (R04198, EC 1.17.1.8). Catalysed by 4-hydroxy-tetrahydrodipicolinate reductase: X956_06850.
* 2,3,4,5-Tetrahydrodipicolinate <=> (2S,4S)-4-Hydroxy-2,3,4,5-tetrahydrodipicolinate. 2,3,4,5-Tetrahydrodipicolinate + NADP+ + H2O <=> (2S,4S)-4-Hydroxy-2,3,4,5-tetrahydrodipicolinate + NADPH + H+ (R04199, EC 1.17.1.8). Catalysed by 4-hydroxy-tetrahydrodipicolinate reductase: X956_06850.
* N-Succinyl-LL-2,6-diaminoheptanedioate <=> N-Succinyl-2-L-amino-6-oxoheptanedioate. N-Succinyl-LL-2,6-diaminoheptanedioate + 2-Oxoglutarate <=> N-Succinyl-2-L-amino-6-oxoheptanedioate + L-Glutamate (R04475, EC 2.6.1.17). Catalysed by acetylornithine/N-succinyldiaminopimelate aminotransferase: argD (X956_05080).
* Phenylpropanoate <=> cis-3-(Carboxy-ethyl)-3,5-cyclo-hexadiene-1,2-diol. Phenylpropanoate + Oxygen + NADH + H+ <=> cis-3-(Carboxy-ethyl)-3,5-cyclo-hexadiene-1,2-diol + NAD+ (R06782, EC 1.14.12.19). Catalysed by 3-phenylpropionate/trans-cinnamate dioxygenase ferredoxin component: X956_05225.
* D-Mannonate <=> 2-Dehydro-3-deoxy-D-gluconate. D-Mannonate <=> 2-Dehydro-3-deoxy-D-gluconate + H2O (R05606, EC 4.2.1.8). Catalysed by mannonate dehydratase: X956_10255.
* 1D-chiro-Inositol <=> 1-Keto-D-chiro-inositol. 1D-chiro-Inositol + NAD+ <=> 1-Keto-D-chiro-inositol + NADH + H+ (R09951, EC 1.1.1.369). Catalysed by myo-inositol 2-dehydrogenase / D-chiro-inositol 1-dehydrogenase: X956_00780, X956_00790.
* Methanesulfonic acid <=> Sulfite. Methanesulfonic acid + Reduced FMN + Oxygen <=> FMN + Sulfite + H2O + Formaldehyde (R10206, EC 1.14.14.34, 1.14.14.5). Catalysed by FMN reductase: X956_07690.

Other genes on the map
* X956_04590: fucose isomerase [K02431; EC 5.1.3.29]

Modules complete in this genome
* Pentose phosphate pathway, non-oxidative phase, fructose-6P => ribose-5P (M00007)
* Phosphate acetyltransferase-acetate kinase pathway, acetyl-CoA => acetate (M00579)

Related pathways
* Glycolysis / Gluconeogenesis; Citrate cycle (TCA cycle); Pentose phosphate pathway; Fructose and mannose metabolism; Ascorbate and aldarate metabolism; Purine metabolism; Glycine, serine and threonine metabolism; Lysine biosynthesis; Tyrosine metabolism; Phenylalanine metabolism; Inositol phosphate metabolism; Pyruvate metabolism; Glyoxylate and dicarboxylate metabolism; Methane metabolism; Vitamin B6 metabolism; Nicotinate and nicotinamide metabolism; Nitrogen metabolism; Sulfur metabolism
